output_orthofinder_from_ec042 (PaulineGHG/aucomana): biotin biosynthesis from 8-amino-7-oxononanoate III
Organism: an organism or community that the file does not name
3 reactions and 3 genes.

reaction | equation | compartment | EC | gene rule | PMID
RXN1ZN3-10: putative dethiobiotin synthetase | (7R,8S)-8-amino-7-(carboxyamino)nonanoate + ATP => dethiobiotin + phosphate + ADP + H+ | cytosol | - | (UTI89_C1780) or (UTI89_C0776) | -
RXN-17472: biotin synthetase | S-adenosyl-L-methionine + a sulfurated + dethiobiotin + 2 a reduced [2Fe-2S] ferredoxin + H+ => an unsulfurated + 4,5-secobiotin + 5'-deoxyadenosine + L-methionine + 2 an oxidized [2Fe-2S] ferredoxin | cytosol | - | UTI89_C0773 | -
RXN-17473: biotin synthetase | S-adenosyl-L-methionine + 4,5-secobiotin => biotin + 5'-deoxyadenosine + L-methionine + H+ | cytosol | - | UTI89_C0773 | -

Genes: UTI89_C0773, UTI89_C1780, UTI89_C0776